KBase model GCF_000007625.1: Thiamine metabolism
Organism: Clostridium tetani E88
7 reactions and 5 genes.
The model file names no subsystems; reactions are grouped by the subsystem or pathway that their identifiers have in BiGG, VMH, KEGG or MetaCyc, so a group may be only a fragment of its pathway.

reaction | equation | compartment | EC | gene rule | PMID
ATP:4-amino-5-hydroxymethyl-2-methylpyrimidine 5-phosphotransferase | ATP + Toxopyrimidine <=> ADP + H+ + 4-Amino-5-phosphomethyl-2-methylpyrimidine | cytosol | 2.7.1.49 | thiD | -
ATP:4-amino-2-methyl-5-phosphomethylpyrimidine phosphotransferase | ATP + H+ + 4-Amino-5-phosphomethyl-2-methylpyrimidine <=> ADP + 4-Amino-2-methyl-5-diphosphomethylpyrimidine | cytosol | 2.7.4.7 | thiD | -
2-methyl-4-amino-5-hydroxymethylpyrimidine-diphosphate:4-methyl-5-(2-phosphoethyl)-thiazole 2-methyl-4-aminopyridine-5-methenyltransferase | 4-Methyl-5--2-phosphoethyl-thiazole + 4-Amino-2-methyl-5-diphosphomethylpyrimidine <=> PPi + Thiamine phosphate | cytosol | 2.5.1.3 | thiE | -
ATP:thiamin-phosphate phosphotransferase | ATP + H+ + Thiamine phosphate => ADP + TPP | cytosol | 2.7.4.16 | - | -
ATP:thiamine diphosphotransferase | ATP + Thiamin <=> AMP + TPP + H+ | cytosol | 2.7.6.2 | CTC_RS06275 | -
1-Deoxy-D-xylulose-5-phosphate pyruvate-lyase (carboxylating) | Pyruvate + H+ + Glyceraldehyde3-phosphate => CO2 + 1-deoxy-D-xylulose5-phosphate | cytosol | 2.2.1.7 | dxs | -
ATP:4-methyl-5-(2-hydroxyethyl)-thiazole 2-phosphotransferase | ATP + 4-Methyl-5--2-hydroxyethyl-thiazole <=> ADP + H+ + 4-Methyl-5--2-phosphoethyl-thiazole | cytosol | 2.7.1.50 | thiM | -